Mada106 (Talon-Jost/SynCom): ATP biosynthesis
Organism: an organism or community that the file does not name
3 reactions and 7 genes.

- H2O + ATP -> Phosphate + H+ + ADP in the cytosol. ATP phosphohydrolase (protein-secreting) (EC 7.1.2.2, 3.6.3.14), encoded by (gnl_DSMZ_unitig_0_quiver_consensus_835755_837389 and gnl_DSMZ_unitig_0_quiver_consensus_838410_839861) or gnl_DSMZ_unitig_0_quiver_consensus_1295933_1297354 or gnl_DSMZ_unitig_0_quiver_consensus_262948_262172 or gnl_DSMZ_unitig_0_quiver_consensus_2793258_2794313 or gnl_DSMZ_unitig_0_quiver_consensus_589560_590696 or gnl_DSMZ_unitig_0_quiver_consensus_851419_853269.
- Phosphate [cytosol] + ADP [cytosol] + 4 H+ [extracellular space] -> H2O [cytosol] + 3 H+ [cytosol] + ATP [cytosol]. F(1)-ATPase (EC 7.1.2.2, 3.6.3.14), encoded by gnl_DSMZ_unitig_0_quiver_consensus_835755_837389 and gnl_DSMZ_unitig_0_quiver_consensus_838410_839861.
- H2O [cytosol] + 2 H+ [cytosol] + ATP [cytosol] -> Phosphate [cytosol] + ADP [cytosol] + 3 H+ [extracellular space]. ATP synthase (three protons for one ATP) (EC 7.1.2.2, 3.6.3.14), encoded by gnl_DSMZ_unitig_0_quiver_consensus_835755_837389 and gnl_DSMZ_unitig_0_quiver_consensus_838410_839861.

Genes: gnl_DSMZ_unitig_0_quiver_consensus_835755_837389, gnl_DSMZ_unitig_0_quiver_consensus_838410_839861, gnl_DSMZ_unitig_0_quiver_consensus_1295933_1297354, gnl_DSMZ_unitig_0_quiver_consensus_262948_262172, gnl_DSMZ_unitig_0_quiver_consensus_2793258_2794313, gnl_DSMZ_unitig_0_quiver_consensus_589560_590696, gnl_DSMZ_unitig_0_quiver_consensus_851419_853269